Streptomycin biosynthesis in Francisella tularensis
Subsystem of 263.91 (emmamglass/Bacterial_Pathogens_GENRE_Database), a genome-scale metabolic model of Francisella tularensis. It holds 4 reactions and 8 genes.
The model file names no subsystems; reactions are grouped by the subsystem or pathway that their identifiers have in BiGG, VMH, KEGG or MetaCyc, so a group may be only a fragment of its pathway.
Identifiers like aii:E4K63_02220 are KEGG genes, often of other species, which seem to stand in for this genome's matching genes.

1. Dttp:Alpha-D-Glucose-1-Phosphate Thymidylyltransferase, EC 2.7.7.24
   Glucose-1-phosphate + TTP <-> PPi + dTDPglucose  (cytosol)
   Genes: ftu:FTT_1451c

2. Dtdp-Glucose 4,6-Dehydratase, EC 4.2.1.46
   dTDPglucose -> dTDP-4-oxo-6-deoxy-D-glucose + H2O  (cytosol)
   Genes: aii:E4K63_02220 or fto:X557_03225

3. Hexokinase, EC 2.7.1.1, 2.7.1.2
   ATP + D-Glucose <-> D-glucose-6-phosphate + ADP + H+  (cytosol)
   Genes: fto:X557_02145 or myl:C3E77_01360 or fto:X557_06630 or fto:X557_07880

4. Myo-Inositol-1(Or 4)-Monophosphatase, EC 3.1.3.25
   Inositol 3-phosphate + H2O -> Phosphate + L-Inositol  (cytosol)
   Genes: ftu:FTT_1382

Genes: ftu:FTT_1451c, fto:X557_02145, myl:C3E77_01360, fto:X557_06630, fto:X557_07880, aii:E4K63_02220, fto:X557_03225, ftu:FTT_1382